AGORA2 Bacillus atrophaeus str Dugway: Steroid metabolism
Organism: Bacillus atrophaeus str Dugway
3 reactions and 4 genes.

1. Acetyl-CoA:cortisol O-acetyltransferase (ACCOACORAT)
   Acetyl-CoA + cortisol ⇌ CoA + Hydrocortisone acetate  (cytosol)
   Genes: WP_003328310.1

2. 3alpha,7alpha,24-trihydroxy-5beta-cholestanoyl-CoA oxidoreductase (NAD) (CE5166OR)
   25(S)-trihydroxycoprostanoyl-CoA + NAD+ ⇌ 3a,7a-Dihydroxy-5b-24-oxocholestanoyl-CoA + H+ + NADH  (cytosol)
   Genes: BATR_RS03820 or WP_003327006.1

3. cholesterol ester acylhydrolase (CHEAH)
   H2O + cholesterol ester ⇌ R total 2 position + cholesterol + H+  (cytosol)
   Genes: BATR_RS03990